Sulfur metabolism in Corynebacterium diphtheriae
Subsystem of 1717.498 (emmamglass/PATHGENN), a genome-scale metabolic model of Corynebacterium diphtheriae. It holds 4 reactions and 8 genes.
The model file names no subsystems; reactions are grouped by the subsystem or pathway that their identifiers have in BiGG, VMH, KEGG or MetaCyc, so a group may be only a fragment of its pathway.
Gene identifiers with a prefix, such as bri:FDF13_08965, appear to be sequence matches in KEGG and can belong to other species.

- HCN + H2S2O3 <=> Thiocyanate + H+ + Sulfite in the cytosol. thiosulfate:cyanide sulfurtranserase (EC 2.8.1.1), encoded by bri:FDF13_08965 or cdip:ERS451417_01271 or cdw:CDPW8_0650 or cdr:CDHC03_1993.
- Alkanesulfonate + FMNH2 + O2 <=> FMN + RCHO + H2O + Sulfite in the cytosol. alkanesulfonate, reduced-FMN:oxygen oxidoreductase (EC 1.14.14.5), encoded by cdb:CDBH8_1431.
- H2O + 3-phosphoadenylylsulfate => Phosphate + APS in the cytosol. 3'-Phospho-5'-Adenylyl Sulfate 3'-Phosphohydrolase (EC 3.1.3.7), encoded by cde:CDHC02_0740 or cdip:ERS451417_01500.
- Decylubiquinone + 2 H2S2O3 <=> Decylubiquinol + Tetrathionate in the cytosol. thiosulfate:6-decylubiquinone oxidoreductase (EC 1.8.5.2), encoded by alp:LPB137_09260.